beta-Alanine metabolism - Xylella fastidiosa M23
KEGG pathway xfn00410
Organism: Xylella fastidiosa M23 (Prokaryotes > Bacteria > other Gammaproteobacteria > Xylella)
The steps and any description are KEGG's general ones. This genome's genes are matched to them by orthology.
Class: Metabolism > Metabolism of other amino acids

[Reactions]
- beta-Alanine => Pantothenate. ATP + (R)-Pantoate + beta-Alanine <=> AMP + Diphosphate + Pantothenate (R02473, EC 6.3.2.1). Catalysed by pantoate--beta-alanine ligase: XfasM23_0174.
- L-Aspartate => beta-Alanine. L-Aspartate <=> beta-Alanine + CO2 (R00489, EC 4.1.1.11). Catalysed by aspartate 1-decarboxylase: XfasM23_0175.
